One subsystem of L_lactis_3A (DriesClose/Validation-PaRMMoSaHN), a genome-scale metabolic model of an organism or community that the file does not name: 5 reactions and 5 genes.

1. murein D,D-carboxypeptidase (murein5p5p) (periplasm), EC 3.4.16.4
   H2O + two linked disacharide pentapeptide murein units (uncrosslinked, middle of chain) <=> D-Alanine + two linked disacharide pentapeptide and tetrapeptide murein units (uncrosslinked, middle of chain)  (cytosol)
   Genes: EABAIN_01920 or EABAIN_02135 or EABAIN_02565 or EABAIN_04655 or EABAIN_11630

2. murein D,D-carboxypeptidase (murein5px4p) (periplasm), EC 3.4.16.4
   D-Alanine + two disacharide linked murein units, tetrapeptide corsslinked tetrapeptide (A2pm->D-ala) (middle of chain) => H2O + two disacharide linked murein units, pentapeptide crosslinked tetrapeptide (A2pm->D-ala) (middle of chain)  (cytosol)
   Genes: EABAIN_01920 or EABAIN_02135 or EABAIN_02565 or EABAIN_04655 or EABAIN_11630

3. murein D,D-carboxypeptidase (murein5px4px4p) (periplasm), EC 3.4.16.4
   D-Alanine + three disacharide linked murein units (tetrapeptide crosslinked tetrapeptide (A2pm->D-ala) & tetrapeptide corsslinked tetrapeptide (A2pm->D-ala)) (middle of chain) => H2O + three disacharide linked murein units (pentapeptide crosslinked tetrapeptide (A2pm->D-ala) tetrapeptide corsslinked tetrapeptide (A2pm->D-ala)) (middle of chain)  (cytosol)
   Genes: EABAIN_01920 or EABAIN_02135 or EABAIN_02565 or EABAIN_04655 or EABAIN_11630

4. murein D,D-carboxypeptidase (murein5p4p) (periplasm), EC 3.4.16.4
   H2O + two linked disacharide pentapeptide and tetrapeptide murein units (uncrosslinked, middle of chain) <=> D-Alanine + two linked disacharide tetrapeptide murein units (uncrosslinked, middle of chain)  (cytosol)
   Genes: EABAIN_01920 or EABAIN_02135 or EABAIN_02565 or EABAIN_04655 or EABAIN_11630

5. murein D,D-carboxypeptidase (murein5p3p) (periplasm), EC 3.4.16.4
   H2O + two linked disacharide pentapeptide and tripeptide murein units (uncrosslinked, middle of chain) <=> D-Alanine + two linked disacharide tetrapeptide and tripeptide murein units (uncrosslinked, middle of chain)  (cytosol)
   Genes: EABAIN_01920 or EABAIN_02135 or EABAIN_02565 or EABAIN_04655 or EABAIN_11630

Genes: EABAIN_01920, EABAIN_02135, EABAIN_02565, EABAIN_04655, EABAIN_11630

Subsystem: peptidoglycan maturation (meso-diaminopimelate containing)